Lysine biosynthesis in Ligilactobacillus salivarius
Subsystem of Lactobacillus salivarius strain CICC 23174 (Tjmoutinho/Lactobacillus), a genome-scale metabolic model of Ligilactobacillus salivarius. It holds 7 reactions and 4 genes.
The model file names no subsystems; reactions are grouped by the subsystem or pathway that their identifiers have in BiGG, VMH, KEGG or MetaCyc, so a group may be only a fragment of its pathway.

1. N6-Acetyl-LL-2,6-diaminoheptanedioate amidohydrolase, EC 3.5.1.47
   H2O + N-acetyl-LL-2,6-diaminopimelate <-> Acetate + LL-2,6-Diaminopimelate  (cytosol)
   Genes: 1624__SBML_DOT'SBML_DOT__peg_._33

2. LL-2,6-Diaminoheptanedioate 2-epimerase, EC 5.1.1.7
   LL-2,6-Diaminopimelate <-> meso-2,6-Diaminopimelate  (cytosol)
   Genes: 1624__SBML_DOT'SBML_DOT__peg_._1250

3. meso-2,6-diaminoheptanedioate carboxy-lyase (L-lysine-forming), EC 4.1.1.20
   H+ + meso-2,6-Diaminopimelate <-> CO2 + L-Lysine  (cytosol)
   Genes: 1624__SBML_DOT'SBML_DOT__peg_._1130

4. UDP-N-acetylmuramoyl-L-alanyl-D-glutamate:(L)-meso-2,6-diaminoheptanedioate gamma-ligase (ADP-forming), EC 6.3.2.13
   ATP + meso-2,6-Diaminopimelate + UDP-N-acetylmuramoyl-L-alanyl-D-glutamate -> ADP + Phosphate + H+ + UDP-N-acetylmuramoyl-L-alanyl-D-gamma-glutamyl-meso-2-6-diaminopimelate  (cytosol)

5. UDP-N-acetylmuramoyl-L-alanyl-D-glutamyl-meso-2,6-diaminoheptanedioate:D-alanyl-D-alanine ligase(ADP-forming), EC 6.3.2.10, 6.3.2.15
   ATP + Ala-Ala + UDP-N-acetylmuramoyl-L-alanyl-D-gamma-glutamyl-meso-2-6-diaminopimelate -> ADP + Phosphate + H+ + UDP-N-acetylmuramoyl-L-alanyl-D-glutamyl-6-carboxy-L-lysyl-D-alanyl- D-alanine  (cytosol)

6. rxn03012, EC 3.5.99.-
   L-2-Amino-6-oxopimelate -> H2O + H+ + tetrahydrodipicolinate  (cytosol)

7. Acetyl-CoA:L-2,3,4,5-tetrahydrodipicolinate N2-acetyltransferase, EC 2.3.1.89
   H2O + Acetyl-CoA + tetrahydrodipicolinate <-> CoA + L-2-Acetamido-6-oxopimelate  (cytosol)
   Genes: 1624__SBML_DOT'SBML_DOT__peg_._34

Genes: 1624__SBML_DOT'SBML_DOT__peg_._34, 1624__SBML_DOT'SBML_DOT__peg_._1250, 1624__SBML_DOT'SBML_DOT__peg_._33, 1624__SBML_DOT'SBML_DOT__peg_._1130